Brevundimonas-naejangsanensis (paromita98/RECONSTRUCTION-OF-GENOME-SCALE-METABOLIC-MODEL): UDP-N-acetyl-D-glucosamine biosynthesis II
Organism: Brevundimonas naejangsanensis
12 reactions and 5 genes.

- D-Glucose + ATP -> H+ + ADP + D-glucose-6-phosphate in the cytosol. ATP:D-glucose 6-phosphotransferase (EC 2.7.1.1, 2.7.1.2), encoded by NZ_CP032707_1_1500197_1499268.
- D-glucose-6-phosphate <-> D-fructose-6-phosphate in the cytosol. D-glucose-6-phosphate aldose-ketose-isomerase (EC 5.3.1.9), encoded by NZ_CP032707_1_1028487_1030004.
- L-Glutamine + D-fructose-6-phosphate <-> L-Glutamate + D-Glucosamine phosphate in the cytosol. L-glutamine:D-fructose-6-phosphate isomerase (deaminating) (EC 2.6.1.16, 5.3.1.19), encoded by NZ_CP032707_1_957394_959205.
- L-Glutamine + 6-O-phosphonato-beta-D-fructofuranose <-> L-Glutamate + D-Glucosamine phosphate in the cytosol. L-glutamine:D-fructose-6-phosphate isomerase (deaminating) (EC 2.6.1.16, 5.3.1.19), encoded by NZ_CP032707_1_957394_959205.
- Acetyl-CoA + D-Glucosamine phosphate -> H+ + CoA + N-Acetyl-D-glucosamine 6-phosphate in the cytosol. Acetyl-CoA:D-glucosamine-6-phosphate N-acetyltransferase (EC 2.3.1.4), encoded by NZ_CP032707_1_2945223_2946713.
- N-Acetyl-D-glucosamine 6-phosphate <-> N-Acetyl-D-glucosamine1-phosphate in the cytosol. N-Acetyl-D-glucosamine 1-phosphate 1,6-phosphomutase (EC 5.4.2.3, 2.7.5.2), no gene assigned.
- UTP + N-Acetyl-D-glucosamine1-phosphate <-> PPi + UDP-N-acetylglucosamine in the cytosol. UTP:N-acetyl-alpha-D-glucosamine-1-phosphate uridylyltransferase (EC 2.7.7.23), encoded by NZ_CP032707_1_2814059_2812743.
- beta-D-Glucose 6-phosphate <-> D-fructose-6-phosphate in the cytosol. beta-D-Glucose 6-phosphate ketol-isomerase (EC 5.3.1.9), encoded by NZ_CP032707_1_1028487_1030004.
- D-glucose-6-phosphate <-> beta-D-Glucose 6-phosphate in the cytosol. alpha-D-Glucose 6-phosphate ketol-isomerase (EC 5.3.1.9), encoded by NZ_CP032707_1_1028487_1030004.
- ATP + beta-D-Glucose -> H+ + ADP + beta-D-Glucose 6-phosphate in the cytosol. ATP:beta-D-glucose 6-phosphotransferase (EC 2.7.1.1, 2.7.1.2), encoded by NZ_CP032707_1_1500197_1499268.
- ATP + ALPHA-D-GLUCOSE -> H+ + ADP + 6-O-phosphonato-alpha-D-glucopyranose in the cytosol. ATP:alpha-D-glucose 6-phosphotransferase (EC 2.7.1.1, 2.7.1.2), encoded by NZ_CP032707_1_1500197_1499268.
- 6-O-phosphonato-alpha-D-glucopyranose <-> 6-O-phosphonato-beta-D-fructofuranose in the cytosol. alpha-D-Glucose 6-phosphate ketol-isomerase (EC 5.3.1.9), encoded by NZ_CP032707_1_1028487_1030004.

Genes: NZ_CP032707_1_1500197_1499268, NZ_CP032707_1_2814059_2812743, NZ_CP032707_1_957394_959205, NZ_CP032707_1_1028487_1030004, NZ_CP032707_1_2945223_2946713